Lysine biosynthesis in an organism or community that the file does not name
Subsystem of Model Exported from COBRA Toolbox (emilpaulitz/PCM), a genome-scale metabolic model of an organism or community that the file does not name. It holds 26 reactions and 8 genes.

1. ATP:L-aspartate 4-phosphotransferase, EC 2.7.2.4
   Adenosine 5-triphosphate + Aspartate -> Adenosine 5-diphosphate + Aspartyl-4-phosphate  (chloroplast)
   Genes: ATBay_0_1G38120

2. L-Aspartate-4-semialdehyde:NADP+ oxidoreductase (phosphorylating) (reversible), EC 1.2.1.11
   Nicotinamide adenine dinucleotide phosphate - reduced + H+, proton + Aspartyl-4-phosphate -> Nicotinamide adenine dinucleotide phosphate + Orthophosphate + Aspartate 4-semialdehyde  (chloroplast)

3. L-Homoserine:NAD+ oxidoreductase (reversible), EC 1.1.1.3
   Nicotinamide adenine dinucleotide - reduced + H+, proton + Aspartate 4-semialdehyde -> Homoserine + Nicotinamide adenine dinucleotide  (chloroplast)
   Genes: ATBay_0_1G38120

4. L-Homoserine:NAD+ oxidoreductase, EC 1.1.1.3
   Homoserine + Nicotinamide adenine dinucleotide -> Nicotinamide adenine dinucleotide - reduced + H+, proton + Aspartate 4-semialdehyde  (chloroplast)
   Genes: ATBay_0_1G38120

5. L-Homoserine:NAD+ oxidoreductase (reversible), EC 1.1.1.3
   Nicotinamide adenine dinucleotide - reduced + H+, proton + Aspartate 4-semialdehyde -> Homoserine + Nicotinamide adenine dinucleotide  (chloroplast)
   Genes: ATBay_0_4G26840

6. L-Homoserine:NAD+ oxidoreductase, EC 1.1.1.3
   Homoserine + Nicotinamide adenine dinucleotide -> Nicotinamide adenine dinucleotide - reduced + H+, proton + Aspartate 4-semialdehyde  (chloroplast)
   Genes: ATBay_0_4G26840

7. L-homoserine:NADP+ oxidoreductase (reversible), EC 1.1.1.3
   Nicotinamide adenine dinucleotide phosphate - reduced + H+, proton + Aspartate 4-semialdehyde -> Nicotinamide adenine dinucleotide phosphate + Homoserine  (chloroplast)
   Genes: ATBay_0_1G38120

8. L-homoserine:NADP+ oxidoreductase, EC 1.1.1.3
   Nicotinamide adenine dinucleotide phosphate + Homoserine -> Nicotinamide adenine dinucleotide phosphate - reduced + H+, proton + Aspartate 4-semialdehyde  (chloroplast)
   Genes: ATBay_0_1G38120

9. L-homoserine:NADP+ oxidoreductase (reversible), EC 1.1.1.3
   Nicotinamide adenine dinucleotide phosphate - reduced + H+, proton + Aspartate 4-semialdehyde -> Nicotinamide adenine dinucleotide phosphate + Homoserine  (chloroplast)
   Genes: ATBay_0_4G26840

10. L-homoserine:NADP+ oxidoreductase, EC 1.1.1.3
   Nicotinamide adenine dinucleotide phosphate + Homoserine -> Nicotinamide adenine dinucleotide phosphate - reduced + H+, proton + Aspartate 4-semialdehyde  (chloroplast)
   Genes: ATBay_0_4G26840

11. 2,3,4,5-tetrahydrodipicolinate:NAD+ 4-oxidoreductase (reversible), EC 1.17.1.8
   Nicotinamide adenine dinucleotide - reduced + H+, proton + (2S,4S)-4-Hydroxy-2,3,4,5-tetrahydrodipicolinate -> H2O, water + 2,3,4,5-Tetrahydrodipicolinate + Nicotinamide adenine dinucleotide  (chloroplast)
   Genes: ATBay_0_2G43370

12. 2,3,4,5-tetrahydrodipicolinate:NAD+ 4-oxidoreductase, EC 1.17.1.8
   H2O, water + 2,3,4,5-Tetrahydrodipicolinate + Nicotinamide adenine dinucleotide -> Nicotinamide adenine dinucleotide - reduced + H+, proton + (2S,4S)-4-Hydroxy-2,3,4,5-tetrahydrodipicolinate  (chloroplast)
   Genes: ATBay_0_2G43370

13. 2,3,4,5-tetrahydrodipicolinate:NAD+ 4-oxidoreductase (reversible), EC 1.17.1.8
   Nicotinamide adenine dinucleotide - reduced + H+, proton + (2S,4S)-4-Hydroxy-2,3,4,5-tetrahydrodipicolinate -> H2O, water + 2,3,4,5-Tetrahydrodipicolinate + Nicotinamide adenine dinucleotide  (chloroplast)
   Genes: ATBay_0_3G55350

14. 2,3,4,5-tetrahydrodipicolinate:NAD+ 4-oxidoreductase, EC 1.17.1.8
   H2O, water + 2,3,4,5-Tetrahydrodipicolinate + Nicotinamide adenine dinucleotide -> Nicotinamide adenine dinucleotide - reduced + H+, proton + (2S,4S)-4-Hydroxy-2,3,4,5-tetrahydrodipicolinate  (chloroplast)
   Genes: ATBay_0_3G55350

15. 2,3,4,5-tetrahydrodipicolinate:NADP+ 4-oxidoreductase (reversible), EC 1.17.1.8
   Nicotinamide adenine dinucleotide phosphate - reduced + H+, proton + (2S,4S)-4-Hydroxy-2,3,4,5-tetrahydrodipicolinate -> H2O, water + Nicotinamide adenine dinucleotide phosphate + 2,3,4,5-Tetrahydrodipicolinate  (chloroplast)
   Genes: ATBay_0_2G43370

16. 2,3,4,5-tetrahydrodipicolinate:NADP+ 4-oxidoreductase, EC 1.17.1.8
   H2O, water + Nicotinamide adenine dinucleotide phosphate + 2,3,4,5-Tetrahydrodipicolinate -> Nicotinamide adenine dinucleotide phosphate - reduced + H+, proton + (2S,4S)-4-Hydroxy-2,3,4,5-tetrahydrodipicolinate  (chloroplast)
   Genes: ATBay_0_2G43370

17. 2,3,4,5-tetrahydrodipicolinate:NADP+ 4-oxidoreductase (reversible), EC 1.17.1.8
   Nicotinamide adenine dinucleotide phosphate - reduced + H+, proton + (2S,4S)-4-Hydroxy-2,3,4,5-tetrahydrodipicolinate -> H2O, water + Nicotinamide adenine dinucleotide phosphate + 2,3,4,5-Tetrahydrodipicolinate  (chloroplast)
   Genes: ATBay_0_3G55350

18. 2,3,4,5-tetrahydrodipicolinate:NADP+ 4-oxidoreductase, EC 1.17.1.8
   H2O, water + Nicotinamide adenine dinucleotide phosphate + 2,3,4,5-Tetrahydrodipicolinate -> Nicotinamide adenine dinucleotide phosphate - reduced + H+, proton + (2S,4S)-4-Hydroxy-2,3,4,5-tetrahydrodipicolinate  (chloroplast)
   Genes: ATBay_0_3G55350

19. LL-2,6-diaminoheptanedioate:2-oxoglutarate aminotransferase (reversible), EC 2.6.1.83
   H2O, water + Glutamate + H+, proton + 2,3,4,5-Tetrahydrodipicolinate -> alpha-Ketoglutarate, 2-Oxoglutarate + Diaminopimelate  (chloroplast)
   Genes: ATBay_0_4G40700

20. LL-2,6-diaminoheptanedioate:2-oxoglutarate aminotransferase, EC 2.6.1.83
   alpha-Ketoglutarate, 2-Oxoglutarate + Diaminopimelate -> H2O, water + Glutamate + H+, proton + 2,3,4,5-Tetrahydrodipicolinate  (chloroplast)
   Genes: ATBay_0_4G40700

21. LL-2,6-Diaminoheptanedioate 2-epimerase, EC 5.1.1.7
   Diaminopimelate -> meso-Diaminopimelate  (chloroplast)
   Genes: ATBay_0_3G49460

22. LL-2,6-Diaminoheptanedioate 2-epimerase (reversible), EC 5.1.1.7
   meso-Diaminopimelate -> Diaminopimelate  (chloroplast)
   Genes: ATBay_0_3G49460

23. L-Aspartate-4-semialdehyde:NADP+ oxidoreductase (phosphorylating), EC 1.2.1.11
   Nicotinamide adenine dinucleotide phosphate + Orthophosphate + Aspartate 4-semialdehyde -> Nicotinamide adenine dinucleotide phosphate - reduced + H+, proton + Aspartyl-4-phosphate  (chloroplast)

24. ATP:L-aspartate 4-phosphotransferase, EC 2.7.2.4
   Adenosine 5-triphosphate + Aspartate -> Adenosine 5-diphosphate + Aspartyl-4-phosphate  (chloroplast)
   Genes: ATBay_0_3G11100

25. ATP:L-aspartate 4-phosphotransferase, EC 2.7.2.4
   Adenosine 5-triphosphate + Aspartate -> Adenosine 5-diphosphate + Aspartyl-4-phosphate  (chloroplast)
   Genes: ATBay_0_4G26840

26. ATP:L-aspartate 4-phosphotransferase, EC 2.7.2.4
   Adenosine 5-triphosphate + Aspartate -> Adenosine 5-diphosphate + Aspartyl-4-phosphate  (chloroplast)
   Genes: ATBay_0_5G21080